Phosphatidylcholine Biosynthesis PC(24:1(15Z)/14:1(9Z)) (SMP0150508, PW152177)

Organism: Bos taurus
Category: Metabolite Pathway / Metabolic
Propagated by homology from SMP0015028

Description:
Phosphatidylcholines (PC) are a class of phospholipids that incorporate a phosphocholine headgroup into a diacylglycerol backbone. They are the most abundant phospholipid in eukaryotic cell membranes and has both structural and signalling roles. In eukaryotes, there exist two phosphatidylcholine biosynthesis pathways: the Kennedy pathway and the methylation pathway. The Kennedy pathway begins with the direct phosphorylation of free choline into phosphocholine followed by conversion into CDP-choline and subsequently phosphatidylcholine. It is the major synthesis route in animals. The methylation pathway involves the 3 successive methylations of phosphatidylethanolamine to form phosphatidylcholine. The first reaction of the Kennedy pathway involves the cytosol-localized enzyme choline/ethanolamine kinase catalyzing the conversion of choline into phosphocholine. Second, choline-phosphate cytidylyltransferase, localized to the endoplasmic reticulum membrane, catalyzes the conversion of phosphocholine to CDP-choline. Last, choline/ethanolaminephosphotransferase catalyzes phosphatidylcholine biosynthesis from CDP-choline. It requires either magnesium or manganese ions as cofactors. A parallel Kennedy pathway forms phosphatidylethanolamine from ethanolamine - the only difference being a different enzyme, ethanolamine-phosphate cytidylyltransferase, catalyzing the second step. Phosphatidylethanolamine is also synthesized from phosphatidylserine in the mitochondrial membrane by phosphatidylserine decarboxylase. Phosphatidylethanolamine funnels into the methylation pathway in which phosphatidylethanolamine N-methyltransferase (PEMT) then catalyzes three sequential N-methylation steps to convert phosphatidylethanolamine to phosphatidylcholine. PEMT uses S-adenosyl-L-methionine as a methyl donor.

Reactions among these elements:
1. Ethanolamine + Adenosine triphosphate => O-Phosphoethanolamine + Adenosine diphosphate + Hydrogen Ion; catalyst: Choline/ethanolamine kinase
2. Cytidine triphosphate + O-Phosphoethanolamine => Pyrophosphate + CDP-ethanolamine; catalyst: Ethanolamine-phosphate cytidylyltransferase (PCYT2)
3. CDP-ethanolamine + DG(24:1(15Z)/14:1(9Z)/0:0) => Cytidine monophosphate + PE(24:1(15Z)/14:1(9Z)); catalyst: Choline/ethanolaminephosphotransferase
4. S-Adenosylmethionine + PE(24:1(15Z)/14:1(9Z)) => S-Adenosylhomocysteine + PE-NMe(24:1(15Z)/14:1(9Z)); catalyst: Phosphatidylethanolamine N-methyltransferase
5. PE-NMe(24:1(15Z)/14:1(9Z)) + S-Adenosylmethionine => PE-NMe2(24:1(15Z)/14:1(9Z)) + S-Adenosylhomocysteine; catalyst: Phosphatidylethanolamine N-methyltransferase
6. S-Adenosylmethionine + PE-NMe2(24:1(15Z)/14:1(9Z)) => S-Adenosylhomocysteine + PC(24:1(15Z)/14:1(9Z)); catalyst: Phosphatidylethanolamine N-methyltransferase
7. Choline + Adenosine triphosphate => Phosphorylcholine + Adenosine diphosphate; catalyst: Choline/ethanolamine kinase
8. Phosphorylcholine + Cytidine triphosphate + Hydrogen Ion => CDP-Choline + Pyrophosphate; catalyst: Choline-phosphate cytidylyltransferase (PCYT2)
9. CDP-Choline + DG(24:1(15Z)/14:1(9Z)/0:0) => Cytidine monophosphate + Hydrogen Ion + PC(24:1(15Z)/14:1(9Z)); catalyst: Choline/ethanolaminephosphotransferase
10. Phosphorylcholine => CDP-Choline; catalyst: Choline-phosphate cytidylyltransferase A (PCYT2)
11. PS(24:1(15Z)/14:1(9Z)) => PE(24:1(15Z)/14:1(9Z)) + Carbon dioxide; catalyst: Phosphatidylserine decarboxylase

Proteins:
Ethanolamine-phosphate cytidylyltransferase (PCYT2, Q5EA75); Phosphatidylethanolamine N-methyltransferase (PEMT, Q7YRH6); Choline-phosphate cytidylyltransferase; Choline/ethanolamine kinase; Choline/EthanolaminePhosphoTransferase

Genes in the diagram:
CHKA, CHPT1

Metabolites:
Adenosine diphosphate; Adenosine triphosphate; Carbon dioxide; CDP-Choline; CDP-ethanolamine; Choline; Cytidine monophosphate; Cytidine triphosphate; DG(24:1(15Z)/14:1(9Z)/0:0); Ethanolamine; Hydrogen Ion; O-Phosphoethanolamine; PC(24:1(15Z)/14:1(9Z)); PE(24:1(15Z)/14:1(9Z)); PE-NMe(24:1(15Z)/14:1(9Z)); PE-NMe2(24:1(15Z)/14:1(9Z)); Phosphorylcholine; PS(24:1(15Z)/14:1(9Z)); Pyrophosphate; S-Adenosylhomocysteine; S-Adenosylmethionine

References:
PMID 16305752, PMID 19393038, PMID 6859873